YL58 (AGStecher/OMM12-Resource): tropane alkaloids biosynthesis
Organism: Blautia producta
10 reactions and 2 genes.

- 2-Oxoglutarate + L-Phenylalanine <=> L-Glutamate + Phenylpyruvate in the cytosol. L-Phenylalanine:2-oxoglutarate aminotransferase (EC 2.6.1.1, 2.6.1.57, 2.6.1.27), encoded by QQQ92726_1.
- 2-Oxoglutarate + L-Tyrosine <=> L-Glutamate + p-hydroxyphenylpyruvate in the cytosol. L-Tyrosine:2-oxoglutarate aminotransferase (EC 2.6.1.1), encoded by QQQ92726_1.
- NAD + HPL <=> H+ + NADH + p-hydroxyphenylpyruvate in the cytosol. 4-hydroxyphenyllactate:NAD+ oxidoreductase (EC 1.1.1.110, 1.1.1.222), encoded by QQQ92625_1.
- NAD + (R)-3-(4-Hydroxyphenyl)lactate <=> H+ + NADH + p-hydroxyphenylpyruvate in the cytosol. (R)-3-(4-hydroxyphenyl)lactate:NAD+ 2-oxidoreductase (EC 1.1.1.110, 1.1.1.222), encoded by QQQ92625_1.
- NADP + HPL <=> H+ + NADPH + p-hydroxyphenylpyruvate in the cytosol. 4-Hydroxyphenyllactate:NADP+ oxidoreductase (EC 1.1.1.110, 1.1.1.222), encoded by QQQ92625_1.
- NADP + (R)-3-(4-Hydroxyphenyl)lactate <=> H+ + NADPH + p-hydroxyphenylpyruvate in the cytosol. (R)-3-(4-hydroxyphenyl)lactate:NADP+ 2-oxidoreductase (EC 1.1.1.110, 1.1.1.222), encoded by QQQ92625_1.
- NAD + PLCT <=> H+ + NADH + Phenylpyruvate in the cytosol. Phenyllactate:NAD+ oxidoreductase (EC 1.1.1.110, 1.1.1.222), encoded by QQQ92625_1.
- NADP + PLCT <=> H+ + NADPH + Phenylpyruvate in the cytosol. Phenyllactate:NADP+ oxidoreductase (EC 1.1.1.110, 1.1.1.222), encoded by QQQ92625_1.
- Oxaloacetate + Pretyrosine <=> L-Aspartate + Prephenate in the cytosol. L-arogenate:2-oxoglutarate aminotransferase (EC 2.6.1.78), encoded by QQQ92726_1.
- NAD + Indolelactate <=> H+ + NADH + Indolepyruvate in the cytosol. Indolelactate:NAD+ oxidoreductase (EC 1.1.1.110, 1.1.1.222), encoded by QQQ92625_1.